# Taurine and hypotaurine metabolism - Pseudomonas fluorescens Pf0-1
KEGG pathway pfo00430
Organism: Pseudomonas fluorescens Pf0-1 (Prokaryotes > Bacteria > other Gammaproteobacteria > Pseudomonas)
Genes are placed on KEGG's reference pathway by orthology. The organism may not use every step.
Class: Metabolism > Metabolism of other amino acids

Reactions
Acetyl-CoA <=> Acetyl phosphate. Acetyl-CoA + Orthophosphate <=> CoA + Acetyl phosphate (R00230, EC 2.3.1.8). Catalysed by phosphate acetyltransferase: Pfl01_0880.
L-Glutamate => 2-Oxoglutarate. L-Glutamate + NAD+ + H2O <=> 2-Oxoglutarate + Ammonia + NADH + H+ (R00243, EC 1.4.1.2). Catalysed by glutamate dehydrogenase: Pfl01_3206.
Taurine => 5-L-Glutamyl-taurine. (5-L-Glutamyl)-peptide + Taurine <=> Peptide + 5-L-Glutamyl-taurine (R01687, EC 2.3.2.2). Catalysed by gamma-glutamyltranspeptidase / glutathione hydrolase: ggt (Pfl01_3565), Pfl01_4764.
Taurine => Aminoacetaldehyde + Sulfite. Taurine + 2-Oxoglutarate + Oxygen <=> Sulfite + Aminoacetaldehyde + Succinate + CO2 (R05320, EC 1.14.11.17). Catalysed by taurine dioxygenase: Pfl01_0253.
